Fatty acid degradation - Thalassolituus oleivorans R6-15
KEGG pathway tor00071
Organism: Thalassolituus oleivorans R6-15 (Prokaryotes > Bacteria > other Gammaproteobacteria > Thalassolituus)
The steps and any description are KEGG's general ones. This genome's genes are matched to them by orthology.
Class: Metabolism > Lipid metabolism

[beta-Oxidation (module M00087, complete in this genome)]
1) Palmitoyl-CoA => trans-Hexadec-2-enoyl-CoA. Palmitoyl-CoA + FAD <=> trans-Hexadec-2-enoyl-CoA + FADH2 (R01279, EC 1.3.8.7, 1.3.99.-). Catalysed by acyl-CoA dehydrogenase: R615_00200, R615_06890; acyl-CoA dehydrogenase: fadE (R615_04605).
2) trans-Hexadec-2-enoyl-CoA <=> (S)-3-Hydroxyhexadecanoyl-CoA. (S)-3-Hydroxyhexadecanoyl-CoA <=> trans-Hexadec-2-enoyl-CoA + H2O (R04738, EC 4.2.1.17). Catalysed by 3-hydroxyacyl-CoA dehydrogenase / enoyl-CoA hydratase / 3-hydroxybutyryl-CoA epimerase: R615_13825; 3-hydroxyacyl-CoA dehydrogenase / enoyl-CoA hydratase / 3-hydroxybutyryl-CoA epimerase / enoyl-CoA isomerase: fadB (R615_11675).
3) (S)-3-Hydroxyhexadecanoyl-CoA <=> 3-Oxopalmitoyl-CoA. (S)-3-Hydroxyhexadecanoyl-CoA + NAD+ <=> 3-Oxopalmitoyl-CoA + NADH + H+ (R04737, EC 1.1.1.35). Catalysed by 3-hydroxyacyl-CoA dehydrogenase / enoyl-CoA hydratase / 3-hydroxybutyryl-CoA epimerase: R615_13825; 3-hydroxyacyl-CoA dehydrogenase / enoyl-CoA hydratase / 3-hydroxybutyryl-CoA epimerase / enoyl-CoA isomerase: fadB; 3-hydroxyacyl-CoA dehydrogenase: R615_03795.
4) 3-Oxopalmitoyl-CoA <=> Tetradecanoyl-CoA + Acetyl-CoA. Tetradecanoyl-CoA + Acetyl-CoA <=> CoA + 3-Oxopalmitoyl-CoA (R03991, EC 2.3.1.16). Catalysed by acetyl-CoA acyltransferase: fadA (R615_11670).
5) Tetradecanoyl-CoA => trans-Tetradec-2-enoyl-CoA. Tetradecanoyl-CoA + FAD <=> trans-Tetradec-2-enoyl-CoA + FADH2 (R03990, EC 1.3.8.7, 1.3.99.-). Catalysed by acyl-CoA dehydrogenase: R615_00200, R615_06890; acyl-CoA dehydrogenase: fadE.
6) trans-Tetradec-2-enoyl-CoA <=> (S)-3-Hydroxytetradecanoyl-CoA. (S)-3-Hydroxytetradecanoyl-CoA <=> trans-Tetradec-2-enoyl-CoA + H2O (R04740, EC 4.2.1.17). Catalysed by 3-hydroxyacyl-CoA dehydrogenase / enoyl-CoA hydratase / 3-hydroxybutyryl-CoA epimerase: R615_13825; 3-hydroxyacyl-CoA dehydrogenase / enoyl-CoA hydratase / 3-hydroxybutyryl-CoA epimerase / enoyl-CoA isomerase: fadB.
7) (S)-3-Hydroxytetradecanoyl-CoA <=> 3-Oxotetradecanoyl-CoA. (S)-3-Hydroxytetradecanoyl-CoA + NAD+ <=> 3-Oxotetradecanoyl-CoA + NADH (R04739, EC 1.1.1.35). Catalysed by 3-hydroxyacyl-CoA dehydrogenase / enoyl-CoA hydratase / 3-hydroxybutyryl-CoA epimerase: R615_13825; 3-hydroxyacyl-CoA dehydrogenase / enoyl-CoA hydratase / 3-hydroxybutyryl-CoA epimerase / enoyl-CoA isomerase: fadB; 3-hydroxyacyl-CoA dehydrogenase: R615_03795.
8) 3-Oxotetradecanoyl-CoA <=> Lauroyl-CoA + Acetyl-CoA. Lauroyl-CoA + Acetyl-CoA <=> CoA + 3-Oxotetradecanoyl-CoA (R03858, EC 2.3.1.16). Catalysed by acetyl-CoA acyltransferase: fadA.
9) Lauroyl-CoA => 2-trans-Dodecenoyl-CoA. Lauroyl-CoA + FAD <=> 2-trans-Dodecenoyl-CoA + FADH2 (R03857, EC 1.3.8.7, 1.3.99.-). Catalysed by acyl-CoA dehydrogenase: R615_00200, R615_06890; acyl-CoA dehydrogenase: fadE.
10) 2-trans-Dodecenoyl-CoA <=> (S)-3-Hydroxydodecanoyl-CoA. (S)-3-Hydroxydodecanoyl-CoA <=> 2-trans-Dodecenoyl-CoA + H2O (R04170, EC 4.2.1.17). Catalysed by 3-hydroxyacyl-CoA dehydrogenase / enoyl-CoA hydratase / 3-hydroxybutyryl-CoA epimerase: R615_13825; 3-hydroxyacyl-CoA dehydrogenase / enoyl-CoA hydratase / 3-hydroxybutyryl-CoA epimerase / enoyl-CoA isomerase: fadB.
11) (S)-3-Hydroxydodecanoyl-CoA <=> 3-Oxododecanoyl-CoA. (S)-3-Hydroxydodecanoyl-CoA + NAD+ <=> 3-Oxododecanoyl-CoA + NADH + H+ (R04741, EC 1.1.1.35). Catalysed by 3-hydroxyacyl-CoA dehydrogenase / enoyl-CoA hydratase / 3-hydroxybutyryl-CoA epimerase: R615_13825; 3-hydroxyacyl-CoA dehydrogenase / enoyl-CoA hydratase / 3-hydroxybutyryl-CoA epimerase / enoyl-CoA isomerase: fadB; 3-hydroxyacyl-CoA dehydrogenase: R615_03795.
12) 3-Oxododecanoyl-CoA <=> Decanoyl-CoA + Acetyl-CoA. Decanoyl-CoA + Acetyl-CoA <=> CoA + 3-Oxododecanoyl-CoA (R04742, EC 2.3.1.16). Catalysed by acetyl-CoA acyltransferase: fadA.
13) Decanoyl-CoA => trans-Dec-2-enoyl-CoA. Decanoyl-CoA + FAD <=> trans-Dec-2-enoyl-CoA + FADH2 (R04754, EC 1.3.8.7, 1.3.99.-). Catalysed by acyl-CoA dehydrogenase: R615_00200, R615_06890; acyl-CoA dehydrogenase: fadE.
14) trans-Dec-2-enoyl-CoA <=> (S)-Hydroxydecanoyl-CoA. (S)-Hydroxydecanoyl-CoA <=> trans-Dec-2-enoyl-CoA + H2O (R04744, EC 4.2.1.17). Catalysed by 3-hydroxyacyl-CoA dehydrogenase / enoyl-CoA hydratase / 3-hydroxybutyryl-CoA epimerase: R615_13825; 3-hydroxyacyl-CoA dehydrogenase / enoyl-CoA hydratase / 3-hydroxybutyryl-CoA epimerase / enoyl-CoA isomerase: fadB.
15) (S)-Hydroxydecanoyl-CoA <=> 3-Oxodecanoyl-CoA. (S)-Hydroxydecanoyl-CoA + NAD+ <=> 3-Oxodecanoyl-CoA + NADH + H+ (R04743, EC 1.1.1.35). Catalysed by 3-hydroxyacyl-CoA dehydrogenase: R615_03795.
16) 3-Oxodecanoyl-CoA <=> Octanoyl-CoA + Acetyl-CoA. Octanoyl-CoA + Acetyl-CoA <=> CoA + 3-Oxodecanoyl-CoA (R03778, EC 2.3.1.16). Catalysed by acetyl-CoA acyltransferase: fadA.
17) Octanoyl-CoA => trans-Oct-2-enoyl-CoA. Octanoyl-CoA + FAD <=> trans-Oct-2-enoyl-CoA + FADH2 (R03777, EC 1.3.8.7, 1.3.99.-). Catalysed by acyl-CoA dehydrogenase: R615_00200, R615_06890; acyl-CoA dehydrogenase: fadE.
18) trans-Oct-2-enoyl-CoA <=> (S)-3-Hydroxyoctanoyl-CoA. (S)-3-Hydroxyoctanoyl-CoA <=> trans-Oct-2-enoyl-CoA + H2O (R04746, EC 4.2.1.17). Catalysed by 3-hydroxyacyl-CoA dehydrogenase / enoyl-CoA hydratase / 3-hydroxybutyryl-CoA epimerase: R615_13825; 3-hydroxyacyl-CoA dehydrogenase / enoyl-CoA hydratase / 3-hydroxybutyryl-CoA epimerase / enoyl-CoA isomerase: fadB.
19) (S)-3-Hydroxyoctanoyl-CoA <=> 3-Oxooctanoyl-CoA. (S)-3-Hydroxyoctanoyl-CoA + NAD+ <=> 3-Oxooctanoyl-CoA + NADH + H+ (R04745, EC 1.1.1.35). Catalysed by 3-hydroxyacyl-CoA dehydrogenase / enoyl-CoA hydratase / 3-hydroxybutyryl-CoA epimerase: R615_13825; 3-hydroxyacyl-CoA dehydrogenase / enoyl-CoA hydratase / 3-hydroxybutyryl-CoA epimerase / enoyl-CoA isomerase: fadB; 3-hydroxyacyl-CoA dehydrogenase: R615_03795.
20) 3-Oxooctanoyl-CoA <=> Hexanoyl-CoA + Acetyl-CoA. Hexanoyl-CoA + Acetyl-CoA <=> CoA + 3-Oxooctanoyl-CoA (R04747, EC 2.3.1.16). Catalysed by acetyl-CoA acyltransferase: fadA.
21) Hexanoyl-CoA => trans-Hex-2-enoyl-CoA. Hexanoyl-CoA + FAD <=> trans-Hex-2-enoyl-CoA + FADH2 (R04751, EC 1.3.8.7, 1.3.99.-). Catalysed by acyl-CoA dehydrogenase: R615_00200, R615_06890; acyl-CoA dehydrogenase: fadE.
22) trans-Hex-2-enoyl-CoA <=> (S)-Hydroxyhexanoyl-CoA. (S)-Hydroxyhexanoyl-CoA <=> trans-Hex-2-enoyl-CoA + H2O (R04749, EC 4.2.1.17). Catalysed by 3-hydroxyacyl-CoA dehydrogenase / enoyl-CoA hydratase / 3-hydroxybutyryl-CoA epimerase: R615_13825; 3-hydroxyacyl-CoA dehydrogenase / enoyl-CoA hydratase / 3-hydroxybutyryl-CoA epimerase / enoyl-CoA isomerase: fadB.
23) (S)-Hydroxyhexanoyl-CoA <=> 3-Oxohexanoyl-CoA. (S)-Hydroxyhexanoyl-CoA + NAD+ <=> 3-Oxohexanoyl-CoA + NADH + H+ (R04748, EC 1.1.1.35). Catalysed by 3-hydroxyacyl-CoA dehydrogenase / enoyl-CoA hydratase / 3-hydroxybutyryl-CoA epimerase: R615_13825; 3-hydroxyacyl-CoA dehydrogenase / enoyl-CoA hydratase / 3-hydroxybutyryl-CoA epimerase / enoyl-CoA isomerase: fadB; 3-hydroxyacyl-CoA dehydrogenase: R615_03795.
24) 3-Oxohexanoyl-CoA <=> Butanoyl-CoA + Acetyl-CoA. Acetyl-CoA + Butanoyl-CoA <=> CoA + 3-Oxohexanoyl-CoA (R01177, EC 2.3.1.16, 2.3.1.9). Catalysed by acetyl-CoA C-acetyltransferase: R615_13830, R615_14245, R615_11265, R615_16580; acetyl-CoA acyltransferase: fadA.
25) Butanoyl-CoA => Crotonoyl-CoA. Butanoyl-CoA + FAD <=> FADH2 + Crotonoyl-CoA (R01175, EC 1.3.8.7, 1.3.99.-). Catalysed by acyl-CoA dehydrogenase: R615_00200, R615_06890; acyl-CoA dehydrogenase: fadE.
26) Crotonoyl-CoA <=> (S)-3-Hydroxybutanoyl-CoA. (S)-3-Hydroxybutanoyl-CoA <=> Crotonoyl-CoA + H2O (R03026, EC 4.2.1.17). Catalysed by 3-hydroxyacyl-CoA dehydrogenase / enoyl-CoA hydratase / 3-hydroxybutyryl-CoA epimerase: R615_13825; 3-hydroxyacyl-CoA dehydrogenase / enoyl-CoA hydratase / 3-hydroxybutyryl-CoA epimerase / enoyl-CoA isomerase: fadB.
27) (S)-3-Hydroxybutanoyl-CoA <=> Acetoacetyl-CoA. (S)-3-Hydroxybutanoyl-CoA + NAD+ <=> Acetoacetyl-CoA + NADH + H+ (R01975, EC 1.1.1.35). Catalysed by 3-hydroxyacyl-CoA dehydrogenase / enoyl-CoA hydratase / 3-hydroxybutyryl-CoA epimerase: R615_13825; 3-hydroxyacyl-CoA dehydrogenase / enoyl-CoA hydratase / 3-hydroxybutyryl-CoA epimerase / enoyl-CoA isomerase: fadB; 3-hydroxyacyl-CoA dehydrogenase: R615_03795.
28) Acetoacetyl-CoA <=> Acetyl-CoA. 2 Acetyl-CoA <=> CoA + Acetoacetyl-CoA (R00238, EC 2.3.1.16, 2.3.1.9). Catalysed by acetyl-CoA C-acetyltransferase: R615_13830, R615_14245, R615_11265, R615_16580; acetyl-CoA acyltransferase: fadA.

[Further reactions]
  Hexadecanoic acid <=> Palmitoyl-CoA. ATP + Hexadecanoic acid + CoA <=> AMP + Palmitoyl-CoA + Diphosphate (R01280, EC 6.2.1.3). Catalysed by long-chain-fatty-acid---CoA ligase: R615_06615, R615_09500, R615_07545.
  (S)-3-Hydroxybutanoyl-CoA <=> (R)-3-Hydroxybutanoyl-CoA (R03276, EC 5.1.2.3). Catalysed by 3-hydroxyacyl-CoA dehydrogenase / enoyl-CoA hydratase / 3-hydroxybutyryl-CoA epimerase: R615_13825; 3-hydroxyacyl-CoA dehydrogenase / enoyl-CoA hydratase / 3-hydroxybutyryl-CoA epimerase / enoyl-CoA isomerase: fadB.
  cis,cis-3,6-Dodecadienoyl-CoA <=> trans,cis-Lauro-2,6-dienoyl-CoA (R04756, EC 5.3.3.8). Catalysed by 3-hydroxyacyl-CoA dehydrogenase / enoyl-CoA hydratase / 3-hydroxybutyryl-CoA epimerase / enoyl-CoA isomerase: fadB.
  Primary alcohol <=> Aldehyde. Primary alcohol + NAD+ <=> Aldehyde + NADH + H+ (R00623, EC 1.1.1.1). Catalysed by S-(hydroxymethyl)glutathione dehydrogenase / alcohol dehydrogenase: R615_02545.
  Aldehyde <=> Fatty acid. Aldehyde + NAD+ + H2O <=> Fatty acid + NADH + H+ (R00631, EC 1.2.1.3). Catalysed by aldehyde dehydrogenase (NAD+): R615_10400.
  Fatty acid => omega-Hydroxy fatty acid. Fatty acid + Oxygen + 2 Reduced rubredoxin + 2 H+ <=> omega-Hydroxy fatty acid + 2 Oxidized rubredoxin + H2O (R01347, EC 1.14.15.3). Catalysed by alkane 1-monooxygenase: R615_11545, R615_10390.
  Oxidized rubredoxin => Reduced rubredoxin. 2 Reduced rubredoxin + NAD+ + H+ <=> 2 Oxidized rubredoxin + NADH (R02000, EC 1.18.1.1). Catalysed by rubredoxin---NAD+ reductase: R615_00815.
  Reduced rubredoxin + Alkane => Primary alcohol + Oxidized rubredoxin. Alkane + 2 Reduced rubredoxin + Oxygen + 2 H+ <=> 2 Oxidized rubredoxin + Primary alcohol + H2O (R02281, EC 1.14.15.3). Catalysed by alkane 1-monooxygenase: R615_11545, R615_10390.

[Modules complete in this genome]
  beta-Oxidation, acyl-CoA synthesis (M00086)
  beta-Oxidation (M00087)
